ModelinRefCondition_hisp_c (bgoli/cbmpy-dev): Alternate Carbon Metabolism
Organism: an organism or community that the file does not name
19 reactions.
The model file names no subsystems; reactions are grouped by the subsystem or pathway that their identifiers have in BiGG, VMH, KEGG or MetaCyc, so a group may be only a fragment of its pathway.

1. UDPglucose--hexose-1-phosphate uridylyltransferase, EC 2.7.7.12
   alpha-D-Galactose 1-phosphate + UDPglucose ⇌ UDPgalactose + D-Glucose 1-phosphate  (cytosol)

2. phosphoglucomutase, EC 5.4.2.2, 5.4.2.5, 5.4.2.8
   D-Glucose 1-phosphate ⇌ D-Glucose 6-phosphate  (cytosol)

3. UDPglucose 4-epimerase, EC 5.1.3.2
   UDPglucose ⇌ UDPgalactose  (cytosol)

4. lacaldehyde reductase (S-propane-1,2-diol forming), EC 1.1.1.77
   H+ + NADH + L-Lactaldehyde ⇌ NAD+ + (S)-Propane-1,2-diol  (cytosol)

5. D-fructokinase // D-fructose(D-mannose)kinase // fructokinase // fructokinase (phosphorylating), EC 2.7.1.1, 2.7.1.4
   ATP + D-Fructose → ADP + H+ + D-Fructose 6-phosphate  (cytosol)

6. mannose-6-phosphate isomerase, EC 5.3.1.8
   D-Mannose 6-phosphate ⇌ D-Fructose 6-phosphate  (cytosol)

7. phosphopentomutase, EC 5.4.2, 5.4.2.2, 5.4.2.7
   alpha-D-Ribose 1-phosphate ⇌ alpha-D-Ribose 5-phosphate  (cytosol)

8. Phosphoglycolate phosphatase, EC 3.1.3.18
   H2O + 2-Phosphoglycolate → Phosphate + Glycolate  (cytosol)

9. phosphomannomutase, EC 5.4.2.8
   D-Mannose 1-phosphate ⇌ D-Mannose 6-phosphate  (cytosol)

10. Deoxyribokinase, EC 2.7.1.15
   ATP + Deoxyribose → ADP + H+ + 2-Deoxy-D-ribose 5-phosphate  (cytosol)

11. deoxyribose-phosphate aldolase, EC 4.1.2.4
   2-Deoxy-D-ribose 5-phosphate → Acetaldehyde + Glyceraldehyde 3-phosphate  (cytosol)

12. alcohol dehydrogenase (glycerol), EC 1.1.1.21, 1.1.1.72
   H+ + NADH + D-Glyceraldehyde ⇌ NAD+ + Glycerol  (cytosol)

13. Glycerol dehydrogenase, EC 1.1.1.6
   NAD+ + Glycerol → H+ + NADH + Dihydroxyacetone  (cytosol)

14. glycerol kinase, EC 2.7.1.30
   ATP + Glycerol → ADP + H+ + Glycerol 3-phosphate  (cytosol)

15. glycerol-3-phosphate dehydrogenase (NAD), EC 1.1.1.94
   NAD+ + Glycerol 3-phosphate ⇌ H+ + NADH + Dihydroxyacetone phosphate  (cytosol)

16. Phosphofructokinase (2), EC 2.7.1.11, 2.7.1.144, 2.7.1.56
   ATP + D-Tagatose 6-phosphate → ADP + H+ + D-Tagatose 1,6-biphosphate  (cytosol)

17. Cytidine hydrolase, EC 3.2.2.3, 3.2.2.8
   H2O + Cytidine → Cytosine + D-Ribose  (cytosol)

18. ribokinase, EC 2.7.1.15
   ATP + D-Ribose → ADP + H+ + alpha-D-Ribose 5-phosphate  (cytosol)

19. tartronate semialdehyde reductase, EC 1.1.1, 1.1.1.60
   H+ + NADH + 2-Hydroxy-3-oxopropanoate ⇌ NAD+ + (R)-Glycerate  (cytosol)